Biosynthesis of unsaturated fatty acids - Citrobacter sp. Y3
KEGG pathway ciy01040
Organism: Citrobacter sp. Y3 (Prokaryotes > Bacteria > Enterobacteria > Citrobacter)
Projected from a reference pathway through KEGG orthologs, so not all of it need apply to this organism.
Only part of this genome's gene assignments is listed here.
Class: Metabolism > Lipid metabolism

Reactions:
* Palmitoyl-CoA => Hexadecanoic acid. Palmitoyl-CoA + H2O <=> CoA + Hexadecanoic acid (R01274, EC 3.1.2.20, 3.1.2.-). Catalysed by acyl-CoA thioesterase II: tesB (HAP28_06910); acyl-CoA thioesterase: yciA (HAP28_13085).
